One subsystem of 1262998.0 (lanl/friendlyNets), a genome-scale metabolic model of Firmicutes bacterium CAG:102: 13 reactions and 7 genes.
The model file names no subsystems; reactions are grouped by the subsystem or pathway that their identifiers have in BiGG, VMH, KEGG or MetaCyc, so a group may be only a fragment of its pathway.

reaction | equation | compartment | EC | gene rule | PMID
L-aspartate-4-semialdehyde hydro-lyase [adding pyruvate and cyclizing; (2S,4S)-4-hydroxy-2,3,4,5-tetrahydrodipicolinate-forming] | Pyruvate + L-Aspartate4-semialdehyde ⇌ (2S,4S)-4-Hydroxy-2,3,4,5-tetrahydrodipicolinate + H2O + H+ | cytosol | 4.3.3.7 | CCX40216.1 | -
2,3,4,5-tetrahydrodipicolinate:NADP+ 4-oxidoreductase | H2O + NADP + tetrahydrodipicolinate ⇌ NADPH + H+ + (2S,4S)-4-Hydroxy-2,3,4,5-tetrahydrodipicolinate | cytosol | - | CCX40215.1 | -
2,3,4,5-tetrahydrodipicolinate:NAD+ 4-oxidoreductase | H2O + NAD + tetrahydrodipicolinate ⇌ NADH + H+ + (2S,4S)-4-Hydroxy-2,3,4,5-tetrahydrodipicolinate | cytosol | 1.17.1.8 | CCX40215.1 | -
LL-2,6-Diaminoheptanedioate 2-epimerase | LL-2,6-Diaminopimelate ⇌ meso-2,6-Diaminopimelate | cytosol | 5.1.1.7 | CCX40271.1 | -
UDP-N-acetylmuramoyl-L-alanyl-D-glutamate:(L)-meso-2,6-diaminoheptanedioate gamma-ligase (ADP-forming) | UDP-N-acetylmuramoyl-L-alanyl-D-glutamate + ATP + meso-2,6-Diaminopimelate → UDP-N-acetylmuramoyl-L-alanyl-D-gamma-glutamyl-meso-2-6-diaminopimelate + ADP + Phosphate + H+ | cytosol | 6.3.2.13 | CCX40753.1 | -
UDP-N-acetylmuramoyl-L-alanyl-D-glutamyl-meso-2,6-diaminoheptanedioate:D-alanyl-D-alanine ligase(ADP-forming) | ATP + Ala-Ala + UDP-N-acetylmuramoyl-L-alanyl-D-gamma-glutamyl-meso-2-6-diaminopimelate → ADP + Phosphate + H+ + UDP-N-acetylmuramoyl-L-alanyl-D-glutamyl-6-carboxy-L-lysyl-D-alanyl- D-alanine | cytosol | 6.3.2.10, 6.3.2.15 | CCX40752.1 | -
meso-2,6-diaminoheptanedioate:NADP+ oxidoreductase (deaminating) | H2O + NADP + meso-2,6-Diaminopimelate ⇌ L-2-Amino-6-oxopimelate + NADPH + NH3 + H+ | cytosol | 1.4.1.16 | CCX39402.1 | -
rxn03012 | L-2-Amino-6-oxopimelate → H2O + H+ + tetrahydrodipicolinate | cytosol | 3.5.99.- | - | -
2,3,4,5-Tetrahydrodipicolinate:NADP+ oxidoreductase | tetrahydrodipicolinate + NADP ⇌ NADPH + H+ + Dihydrodipicolinate | cytosol | 1.3.1.26 | CCX40215.1 | -
Acetyl-CoA:L-2,3,4,5-tetrahydrodipicolinate N2-acetyltransferase | H2O + Acetyl-CoA + tetrahydrodipicolinate → CoA + L-2-Acetamido-6-oxopimelate | cytosol | 2.3.1.89 | - | -
Acetyl-L,L-diaminopimelate aminotransferase | L-2-Acetamido-6-oxopimelate + L-Glutamate → N-acetyl-LL-2,6-diaminopimelate + 2-Oxoglutarate | cytosol | 2.6.1.- | - | -
N6-Acetyl-LL-2,6-diaminoheptanedioate amidohydrolase | H2O + N-acetyl-LL-2,6-diaminopimelate → Acetate + LL-2,6-Diaminopimelate | cytosol | 3.5.1.47 | - | -
meso-2,6-diaminoheptanedioate carboxy-lyase (L-lysine-forming) | H+ + meso-2,6-Diaminopimelate → CO2 + L-Lysine | cytosol | 4.1.1.20 | CCX40991.1 | -

Subsystem: Lysine biosynthesis